Beta-alanine metabolism in Helicobacter pylori Hp P 11
Subsystem of AGORA2 Helicobacter pylori Hp P 11, a genome-scale metabolic model of Helicobacter pylori Hp P 11, version 2.01. It holds 3 reactions and 4 genes.
Reactions are grouped by the subsystem they have in other AGORA2 strains.

- 4-Aminobutanal + H2O + NAD+ -> 4-Aminobutanoate + 2 H+ + NADH in the cytoplasm. Aminobutyraldehyde Dehydrogenase (EC 1.2.1.-, 1.2.1.19, 1.2.1.3), encoded by AYS06_RS03330 or WP_000860882.1.
- L-aspartate + H+ -> beta-alanine + CO2 in the cytoplasm. Aspartate 1-Decarboxylase (EC 4.1.1.11, 4.1.1.15), encoded by 992078.3.59.peg.
- Anserine + H2O <-> 3-Methylhistidine + beta-alanine in the cytoplasm. beta-Alanyl-N(pai)-methyl-L-histidine hydrolase, encoded by AYS06_RS02250.

Genes: AYS06_RS03330, WP_000860882.1, 992078.3.59.peg, AYS06_RS02250